Glutamate metabolism in Escherichia coli 5 0588
Subsystem of AGORA2 Escherichia coli 5 0588, a genome-scale metabolic model of Escherichia coli 5 0588, version 2.01. It holds 13 reactions and 21 genes.

1. D-Glutamate hydro-lyase (cyclizing) (GLUHL)
   D-Glutamate ⇌ 5-Oxo-D-proline + H2O  (cytosol)
   Genes: EC50588_RS13585

2. glutamate racemase (GLUR), EC 5.1.1.3
   D-Glutamate ⇌ L-glutamate  (cytosol)
   Genes: 869671.4.3459.peg

3. 4-aminobutyrate transaminase (ABTAr), EC 2.6.1.19
   4-Aminobutanoate + 2-Oxoglutarate ⇌ L-glutamate + Succinic semialdehyde  (cytosol)
   Genes: EC50588_RS13445 or EC50588_RS19895

4. L-Alanine Transaminase (ALATA_L), EC 2.6.1.2
   2-Oxoglutarate + L-alanine ⇌ L-glutamate + Pyruvate  (cytosol)
   Genes: 869671.4.1697.peg

5. ATP:L-glutamate 1-phosphotransferase (G1PT)
   ATP + L-glutamate + H+ ⇌ ADP + L-Glutamyl 1-phosphate  (cytosol)
   Genes: WP_000111269.1 or EC50588_RS12115

6. Glutamine Synthetase (GLNS), EC 6.3.1.2
   ATP + L-glutamate + Ammonium → ADP + L-glutamine + H+ + phosphate  (cytosol)
   Genes: 869671.4.3350_18.peg

7. glutaminase (GLUN), EC 1.4.1.13, 1.4.7.1, 3.5.1.2, 3.5.1.38, 4.3.3.6, 6.3.4.2, 6.3.5.2, 6.3.5.4, 6.3.5.5
   L-glutamine + H2O → L-glutamate + Ammonium  (cytosol)
   Genes: 869671.4.4422.peg or 869671.4.4423.peg or 869671.4.872.peg

8. Glutamate Decarboxylase (GLUDC), EC 4.1.1.15
   L-glutamate + H+ → 4-Aminobutanoate + CO2  (cytosol)
   Genes: EC50588_RS09225 or (WP_001295380.1 or WP_000978647.1)

9. glutamate dehydrogenase (NADP) (GLUDy), EC 1.4.1.4
   L-glutamate + H2O + NADP+ ⇌ 2-Oxoglutarate + H+ + NADPH + Ammonium  (cytosol)
   Genes: 869671.4.1118_8.peg

10. L-Glutamate:NADP+ oxidoreductase (transaminating) (GLUOX), EC 1.4.1.13
   2 L-glutamate + NADP+ ⇌ 2-Oxoglutarate + L-glutamine + H+ + NADPH  (cytosol)
   Genes: EC50588_RS10615 and (EC50588_RS10610 or EC50588_RS13525)

11. glutamate synthase (NADH2) (GLUSx), EC 1.4.1.13
   2-Oxoglutarate + L-glutamine + H+ + NADH → 2 L-glutamate + NAD+  (cytosol)
   Genes: 869671.4.2686_1.peg or 869671.4.2687_2.peg

12. 1-pyrroline-5-carboxylate dehydrogenase (P5CD), EC 1.5.1.12
   1-Pyrroline-5-carboxylate + 2 H2O + NAD+ → L-glutamate + H+ + NADH  (cytosol)
   Genes: EC50588_RS21455

13. 1-pyrroline-5-carboxylate dehydrogenase (PUTA3), EC 1.5.1.12
   L-Glutamate 5-semialdehyde + H2O + NAD+ → L-glutamate + 2 H+ + NADH  (cytosol)
   Genes: EC50588_RS21455

Genes: EC50588_RS13445, EC50588_RS19895, 869671.4.1697.peg, WP_000111269.1, EC50588_RS12115, 869671.4.3350_18.peg, EC50588_RS09225, WP_001295380.1, WP_000978647.1, 869671.4.1118_8.peg, EC50588_RS13585, 869671.4.4422.peg, 869671.4.4423.peg, 869671.4.872.peg, EC50588_RS10615, EC50588_RS10610, EC50588_RS13525, 869671.4.3459.peg, 869671.4.2686_1.peg, 869671.4.2687_2.peg, EC50588_RS21455